EMBL GEMs Bacteroides luti DSM 26991: Exchange and demand reactions
Organism: Bacteroides luti DSM 26991
156 reactions.

Boundary reactions, extracellular space, both ways: (S)-Propane-1,2-diol; D-Glucose; H2O; H+; 2-Phosphoglycolate; L-Leucine; 3'-AMP; 3'-cmp; 3'-GMP; 3-Methylbutanoic acid; 3'-UMP; 4-Hydroxybenzoate; Chloride; L-Arabinose; Alpha-L-Arabinan (3 subunits); L Arabinitol; Acetaldehyde; N-Acetyl-D-glucosamine; Acetate; Choline; Phosphate; Adenosine; Inosine; Ammonium; Adenine; L-Malate; L-Asparagine; L-Glutamine; L-Arginine; Allantoin; Cys-Gly; Maltose; Maltotriose; Starch n=1200 repeat units (300 repeat units amylose, 900 repeat units amylopectin, corresponds to potatoe starch); Amylose (n=300 repeat units, alpha-1,4-glc); D Arabinose; Fe3+; Ornithine; L-Aspartate; Arsenite; Arsenate; Potassium; Cellobiose; Methanol; Butyrate (n-C4:0); Calcium; Choline sulfate; Citrate; L-Citrulline; Magnesium; Mn2+; Co2+; Zinc; Succinate; Formate; Cold adapted KDO(2)-lipid (A); CO2; Cu2+; O2; Cytidine; Deoxyadenosine; Deoxyinosine; Decanoate (n-C10:0); Deoxycytidine; Deoxyguanosine; D-Lactate; D-Serine; Deoxyuridine; D-Galacturonate; Ethanolamine; Ethanol; H2; Fe2+; D-Fructose; D-Fructuronate; L-Fucose; Fumarate; Sn-Glycero-3-phosphoethanolamine; D-Galactose; Galactomannan(n=4 repeat units mannose, alpha-1,4 man); Galactomannan (n=600 repeat units mannose, alpha-1,4 man); Galactomannan(n=6 repeat units mannose, alpha-1,4 man); Galactitol; D-Glucuronate; Beta-1,3/1,4-glucan (Barley, n=6, Glc beta1->3,4 Glc); Beta-1,3/1,4-glucan (Barley, n=4, Glc beta1->3,4 Glc); Glycolate; Glycogen (n=1500 repeat units) (glc alpha 1,4/6 glc); Glycerol; Guanosine; Guanine; Hydrogen sulfide; 3-hydroxycinnamic acid; 4-Hydroxyphenylacetate; 3-(3-hydroxy-phenyl)propionate; Hypoxanthine; Hexanoate (n-C6:0); Isobutyrate; L-Idonate; L-Isoleucine; Myo-Inositol; KDO(2)-lipid IV(A); Alpha L Arabinan; Lactose; L-alanine-D-glutamate; Laminaribiose; Laminarin (n=30 repeat units, beta -1,3 glc); L-Lyxose; Maltoheptaose; D-Mannose 1-phosphate; Mannotetraose; L-Methionine; Molybdate; Undecaprenyl diphosphate; Methanesulfonate; NMN; Nitrite; Nitrate; Nitric oxide; Uridine; Undecaprenyl diphosphate galactose-rhamnose-mannose-abequose-acetyl; Octanoate (n-C8:0); Phenylacetic acid; Propionate (n-C3:0); L-Prolinylglycine; Putrescine; Pullulan (n=1200 repeat units, alpha-1,4 and alph-1,6 bounds); Pyruvate; Quinate; Sulfate; L-Valine; Raffinose; Ribitol; Spermidine; L-Rhamnose; D-Sorbitol; D-tartrate; Thymidine; Thymine; Trimethylamine; Trimethylamine N-oxide; Toluene; Trehalose; Thiosulfate; Undecaprenyl phosphate; Uracil; Xanthine; Xanthosine; Xylan (12 backbone units, 3 glcur side chain); Xylan (4 backbone units, 1 glcur side chain).
Boundary reactions, extracellular space, both ways: Xylan (8 backbone units, 2 glcur side chain); Xylotriose; D-Xylose; Xylobiose.
Boundary reactions, cytosol, leaves the system: 4-Hydroxy-benzyl alcohol; Molybdate.